AGORA2 Bacillus cereus BAG2O 2: Nucleotide interconversion
Organism: Bacillus cereus BAG2O 2
78 reactions and 78 genes.

reaction | equation | compartment | EC | gene rule | PMID
2,3-Cyclic UMP 3-nucleotidohydrolase | 2,3-cyclic UMP(1-) + H2O -> 3-UMP(2-) + H+ | cytosol | 3.1.4.16 | WP_001075251.1 or ICQ_RS19490 or WP_002038889.1 or ICQ_RS17050 or WP_000748632.1 or ICQ_RS12685 | -
2,3-Cyclic CMP 3-nucleotidohydrolase | 2,3-Cyclic CMP + H2O -> 3-cmp + H+ | cytosol | 3.1.4.16 | ICQ_RS19490 or WP_001075251.1 or ICQ_RS12685 or WP_002038889.1 or WP_000748632.1 or ICQ_RS17050 | -
2,3-Cyclic AMP 3-nucleotidohydrolase | 2,3-Cyclic AMP + H2O -> 3-AMP(2-) + H+ | cytosol | 3.1.4.16 | WP_001075251.1 or ICQ_RS19490 or WP_000748632.1 or ICQ_RS17050 or WP_002038889.1 or ICQ_RS12685 | -
2,3-Cyclic GMP 3-nucleotidohydrolase | 2,3-Cyclic GMP + H2O -> 3-GMP + H+ | cytosol | 3.1.4.16 | WP_000748632.1 or ICQ_RS17050 or WP_002038889.1 or ICQ_RS12685 or WP_001075251.1 or ICQ_RS19490 | -
Adenylate Kinase | AMP + ATP <-> 2 ADP | cytosol | 2.7.4.3 | 1053177.3.54_17.peg | -
Adentylate Kinase (GTP) | AMP + GTP <-> ADP + GDP | cytosol | 2.7.4.10, 2.7.4.4 | 1053177.3.54_17.peg | -
Adenylate Cyclase | ATP -> 3,5-cyclic AMP(1-) + Diphosphate | cytosol | 4.6.1.1 | ICQ_RS05160 or ICQ_RS05160 | -
ADPribose Diphosphatase | ADPribose + H2O -> AMP + 2 H+ + alpha-D-Ribose 5-phosphate | cytosol | 3.6.1.13 | WP_000067046.1 or ICQ_RS19350 or WP_000153577.1 | -
3, 5-Bisphosphate Nucleotidase | H2O + adenosine 3,5-bismonophosphate(4-) -> AMP + phosphate | cytosol | 3.1.3.7, 3.1.3.97 | - | -
ATPcytidine 5-Phosphotransferase | ATP + Cytidine -> ADP + CMP + H+ | cytosol | 2.7.1.213, 2.7.1.48 | ICQ_RS20755 or (WP_000107735.1 or ICQ_RS13985 or WP_000537080.1 or ICQ_RS14245) | -
cytidine kinase (GTP) | Cytidine + GTP -> CMP + GDP + H+ | cytosol | 2.7.1.213, 2.7.1.48 | ICQ_RS20755 or (ICQ_RS14245 or WP_000537080.1 or ICQ_RS13985 or WP_000107735.1) | -
Cytidylate Kinase (CMP) | ATP + CMP <-> ADP + CDP | cytosol | 2.7.4.14, 2.7.4.25 | WP_000361259.1 or ICQ_RS06670 | -
adenylate kinase (CTP) | AMP + CTP <-> ADP + CDP | cytosol | - | 1053177.3.54_17.peg | -
Nucleoside-Diphosphate Kinase (ATP:CDP) | ATP + CDP <-> ADP + CTP | cytosol | 2.7.4.6 | ICQ_RS06760 or WP_000415890.1 | -
ribonucleoside-triphosphate reductase (CTP) | CTP + Reduced thioredoxin -> dCTP + H2O + Oxidized thioredoxin | cytosol | 1.17.4.2 | ICQ_RS16650 or WP_000941742.1 | -
adenylate kinase (dCTP) | AMP + dCTP <-> ADP + dCDP | cytosol | - | 1053177.3.54_17.peg | -
Cytidylate Kinase (dCMP) | ATP + dCMP <-> ADP + dCDP | cytosol | 2.7.4.13, 2.7.4.14, 2.7.4.25 | WP_000361259.1 or ICQ_RS06670 | -
Nucleoside-Diphosphate Kinase (ATP:dCDP) | ATP + dCDP <-> ADP + dCTP | cytosol | 2.7.4.6 | ICQ_RS06760 or WP_000415890.1 | -
Ribonucleoside-Diphosphate Reductase (CDP) | CDP + Reduced thioredoxin -> dCDP + H2O + Oxidized thioredoxin | cytosol | 1.17.4.1 | ICQ_RS05935 and unknown gene and ICQ_RS05920 | -
Deoxyuridine Kinase (ATP:Deoxyuridine) | ATP + Deoxyuridine -> ADP + dUMP + H+ | cytosol | 2.7.1.145, 2.7.1.21 | (ICQ_RS25380 or WP_000280856.1) or WP_000380522.1 | -
Thymidylate Synthase | dUMP + 5,10-Methylenetetrahydrofolate -> 7,8-Dihydrofolate + dTMP | cytosol | 2.1.1.45 | 1053177.3.2062_20.peg | -
DTMP Kinase | ATP + dTMP -> ADP + dTDP | cytosol | 2.7.4.12, 2.7.4.13, 2.7.4.9 | ICQ_RS26310 or WP_000677211.1 | -
adenylate kinase (dTTP) | AMP + dTTP <-> ADP + dTDP | cytosol | - | 1053177.3.54_17.peg | -
Nucleoside-Diphosphate Kinase (ATP:dTDP) | ATP + dTDP <-> ADP + dTTP | cytosol | 2.7.4.6 | ICQ_RS06760 or WP_000415890.1 | -
ATP:dUMP Phosphotransferase | ATP + dUMP <-> ADP + dUDP | cytosol | 3.2.1.18 | (ICQ_RS18140 or WP_001257739.1) or WP_000677211.1 | -
adenylate kinase (dUTP) | AMP + dUTP <-> ADP + dUDP | cytosol | - | 1053177.3.54_17.peg | -
Nucleoside-Diphosphate Kinase (ATP:dUDP) | ATP + dUDP <-> ADP + dUTP | cytosol | 2.7.4.6 | ICQ_RS06760 or WP_000415890.1 | -
Deoxyuridine Phosphorylase | Deoxyuridine + phosphate <-> 2-Deoxy-D-ribose 1-phosphate + uracil | cytosol | 2.4.2.1, 2.4.2.2, 2.4.2.3, 2.4.2.4 | (ICQ_RS06505 or ICQ_RS19310 or ICQ_RS23420) or (WP_001243091.1 or ICQ_RS08235 or WP_002093789.1 or ICQ_RS19305) or (WP_001078444.1 or WP_000110704.1) | -
Inosine hydrolase | H2O + Inosine -> Hypoxanthine + D-ribose | cytosol | 3.2.2.8 | (ICQ_RS27115 or ICQ_RS12400 or ICQ_RS10905 or ICQ_RS13410 or ICQ_RS26890 or WP_001125059.1 or WP_001223668.1 or ICQ_RS16400 or ICQ_RS24290) or WP_001114492.1 | -
Hypoxanthine:Oxygen Oxidoreductase | H2O + Hypoxanthine + O2 -> Hydrogen peroxide + Xanthine | cytosol | 1.17.3.2 | WP_000941742.1 | -
Purine-Nucleoside Phosphorylase (Xanthosine) | phosphate + xanthosine <-> alpha-D-Ribose 1-phosphate + Xanthine | cytosol | 2.4.2.-, 2.4.2.1 | (ICQ_RS23420 or ICQ_RS19310 or ICQ_RS06505) or (WP_000110704.1 or WP_001078444.1) | -
Purine-Nucleoside Phosphorylase (Adenosine) | Adenosine + phosphate <-> Adenine + alpha-D-Ribose 1-phosphate | cytosol | 2.4.2.1 | (ICQ_RS23420 or ICQ_RS06505 or ICQ_RS19310) or (WP_001078444.1 or WP_000110704.1) | -
adenine deaminase | Adenine + H2O + H+ -> Hypoxanthine + Ammonium | cytosol | 3.5.4.2 | ICQ_RS14065 or WP_000437101.1 | -
Nucleoside-Diphosphate Kinase (ATP:GDP) | ATP + GDP <-> ADP + GTP | cytosol | 2.7.4.6 | ICQ_RS06760 or WP_000415890.1 | -
Nucleoside-Diphosphate Kinase (ATP:DIDP) | ATP + dIDP <-> ADP + dITP(4-) | cytosol | 2.7.4.6 | WP_000415890.1 | -
Nucleoside-Diphosphate Kinase (ATP:UDP) | ATP + UDP <-> ADP + UTP | cytosol | 2.7.4.6 | 1053177.3.1353_16.peg | -
CTP Synthase (NH3) | ATP + Ammonium + UTP -> ADP + CTP + 2 H+ + phosphate | cytosol | 6.3.4.2 | (ICQ_RS25420 or WP_000853589.1) or (ICQ_RS21920 or WP_000412333.1) | -
UTPcytidine 5-phosphotransferase | Cytidine + UTP -> CMP + H+ + UDP | cytosol | 2.7.1.48 | ICQ_RS20755 or (WP_000107735.1 or ICQ_RS14245 or WP_000537080.1 or ICQ_RS13985) | -
ribonucleoside-triphosphate reductase (UTP) | Reduced thioredoxin + UTP -> dUTP + H2O + Oxidized thioredoxin | cytosol | 1.17.4.2 | ICQ_RS16650 or WP_000941742.1 | -
Uridine triphosphate:AMP phosphotransferase | AMP + UTP <-> ADP + UDP | cytosol | 2.7.4.10 | 1053177.3.54_17.peg | -
ATP:nucleoside-phosphate phosphotransferase | ATP + Nucleoside phosphate <-> ADP + Nucleoside diphosphate | cytosol | - | WP_001257739.1 or ICQ_RS18140 | -
NTP phosphohydrolase | H2O + Nucleoside triphosphate <-> H+ + Nucleoside diphosphate + phosphate | cytosol | - | WP_000815932.1 | -
5-Nucleotidase (AMP) | AMP + H2O -> Adenosine + phosphate | cytosol | 3.1.3.5 | ICQ_RS14480 or ICQ_RS19380 | -
Adenosine Kinase | Adenosine + ATP -> ADP + AMP + H+ | cytosol | 2.7.1.20, 2.7.1.74 | ICQ_RS21690 or WP_000219291.1 | -
Ribonucleoside-Diphosphate Reductase (ADP) | ADP + Reduced thioredoxin -> dADP + H2O + Oxidized thioredoxin | cytosol | 1.17.4.1 | unknown gene and ICQ_RS05920 and ICQ_RS05935 | -
adenylate kinase (dATP) | AMP + dATP <-> ADP + dADP | cytosol | - | 1053177.3.54_17.peg | -
guanylate kinase (GMPdATP) | dATP + GMP <-> dADP + GDP | cytosol | 2.7.4.8 | WP_001257739.1 or ICQ_RS18140 | -
Nucleoside-Diphosphate Kinase (ATP:dADP) | ATP + dADP <-> ADP + dATP | cytosol | 2.7.4.6 | ICQ_RS06760 or WP_000415890.1 | -
ATP:AMP Phosphotransferase Ec:2.7.4.11 | ATP + dAMP(2-) <-> ADP + dADP | cytosol | 2.7.4.11 | ICQ_RS00275 or WP_001048990.1 | -
Ribonucleoside-Diphosphate Reductase (GDP) | GDP + Reduced thioredoxin -> dGDP + H2O + Oxidized thioredoxin | cytosol | 1.17.4.1 | ICQ_RS05935 and ICQ_RS05920 and unknown gene | -
adenylate kinase (dGTP) | AMP + dGTP <-> ADP + dGDP | cytosol | - | 1053177.3.54_17.peg | -
Deoxyguanylate Kinase (dGMP:ATP) | ATP + dGMP <-> ADP + dGDP | cytosol | 2.7.4.12, 2.7.4.13, 2.7.4.8 | (ICQ_RS18140 or WP_001257739.1) or (ICQ_RS18140 or WP_001257739.1) | -
Nucleoside-Diphosphate Kinase (ATP:dGDP) | ATP + dGDP <-> ADP + dGTP | cytosol | 2.7.4.6 | ICQ_RS06760 or WP_000415890.1 | -
Nucleoside triphosphate tripolyhydrolase | dGTP + H2O -> Deoxyguanosine + triphosphate(5-) | cytosol | 3.1.5.1 | ICQ_RS13190 | -
ATP:Deoxyguanosine 5-Phosphotransferase | ATP + Deoxyguanosine -> ADP + dGMP + H+ | cytosol | 2.7.1.113 | ((ICQ_RS26250 or ICQ_RS26255) and (ICQ_RS26255 or ICQ_RS26250 or WP_000148219.1)) or (ICQ_RS26255 or ICQ_RS26250 or WP_000148219.1) | -
5-Nucleotidase (dGMP) | dGMP + H2O -> Deoxyguanosine + phosphate | cytosol | 3.1.3.5, 3.1.3.89 | ICQ_RS19380 or ICQ_RS14480 | -
adenylate kinase (Inorganic triphosphate) | AMP + triphosphate(5-) <-> ADP + Diphosphate | cytosol | 2.7.4.3 | ICQ_RS00275 or WP_001048990.1 | -
Ribonucleoside-Diphosphate Reductase (UDP) | Reduced thioredoxin + UDP -> dUDP + H2O + Oxidized thioredoxin | cytosol | 1.17.4.1 | unknown gene and ICQ_RS05920 and ICQ_RS05935 | -
ribonucleoside-triphosphate reductase (ATP) | ATP + Reduced thioredoxin -> dATP + H2O + Oxidized thioredoxin | cytosol | 1.17.4.2 | ICQ_RS16650 or WP_000941742.1 | -
ribonucleoside-triphosphate reductase (GTP) | GTP + Reduced thioredoxin -> dGTP + H2O + Oxidized thioredoxin | cytosol | 1.17.4.2 | ICQ_RS16650 or WP_000941742.1 | -
Sulfate Adenylyltransferase | ATP + H+ + sulfate -> 5-adenylyl sulfate(2-) + Diphosphate | cytosol | 2.7.7.4 | 1053177.3.588_4.peg or 1053177.3.590_11.peg | -
Adenylyl-Sulfate Kinase | 5-adenylyl sulfate(2-) + ATP -> ADP + H+ + Phosphoadenosine phosphosulfate | cytosol | 2.7.1.25 | 1053177.3.1260.peg | -
Thymidine Kinase (ATP:Thymidine) | ATP + Thymidine -> ADP + dTMP + H+ | cytosol | 2.7.1.145, 2.7.1.21 | (ICQ_RS25380 or WP_000280856.1) or WP_000380522.1 | -
UMP Kinase | ATP + UMP <-> ADP + UDP | cytosol | 2.7.4.14, 2.7.4.22, 2.7.4.4 | (WP_001048990.1 or ICQ_RS00275) or (WP_001257739.1 or ICQ_RS18140) | -
Adenylosuccinate Synthase | L-aspartate + GTP + IMP -> N6-(1,2-Dicarboxyethyl)-AMP + GDP + 2 H+ + phosphate | cytosol | 6.3.4.4 | 1053177.3.5320.peg | -
ITPcytidine 5-phosphotransferase | Cytidine + ITP(3-) -> CMP + H+ + IDP(3-) | cytosol | 2.7.4.14 | WP_000361259.1 or ICQ_RS06670 | -
Nucleoside-Diphosphate Kinase (ATP:IDP) | ATP + IDP(3-) <-> ADP + ITP(3-) | cytosol | 2.7.4.6 | ICQ_RS06760 or WP_000415890.1 | -
Deoxyadenosine Kinase | ATP + 2-deoxyadenosine -> ADP + dAMP(2-) + H+ | cytosol | 2.7.1.145, 2.7.1.74, 2.7.1.76 | (ICQ_RS26250 or ICQ_RS26255) and (ICQ_RS26250 or ICQ_RS26255 or WP_000148219.1) | -
5-Nucleotidase (dAMP) | dAMP(2-) + H2O -> 2-deoxyadenosine + phosphate | cytosol | 3.1.3.5, 3.1.3.89 | ICQ_RS14480 or ICQ_RS19380 | -
Guanylate Kinase (GMP:ATP) | ATP + GMP <-> ADP + GDP | cytosol | 2.7.4.8 | (WP_001257739.1 or ICQ_RS18140) or (WP_001257739.1 or ICQ_RS18140) | -
GMP Reductase | GMP + 2 H+ + NADPH -> IMP + NADP+ + Ammonium | cytosol | 1.7.1.7 | 1053177.3.5309.peg | -
IMP Dehydrogenase | H2O + IMP + NAD+ -> H+ + NADH + Xanthosine 5-phosphate | cytosol | 1.1.1.205 | 1053177.3.171_19.peg | -
GMP Synthase | ATP + L-glutamine + H2O + Xanthosine 5-phosphate -> AMP + L-glutamate + GMP + 2 H+ + Diphosphate | cytosol | 6.3.5.2 | 1053177.3.5349_17.peg | -
5-Nucleotidase (GMP) | GMP + H2O -> Guanosine + phosphate | cytosol | 3.1.3.5 | ICQ_RS14480 or ICQ_RS19380 | -
Guanosine ribohydrolase | Guanosine + H2O -> Guanine + D-ribose | cytosol | 3.2.2.1 | ICQ_RS16400 or WP_001223668.1 or ICQ_RS24290 or ICQ_RS12400 or ICQ_RS27115 or WP_001125059.1 or ICQ_RS26890 or ICQ_RS13410 or ICQ_RS10905 | -
Guanosine Aminohydrolase | Guanosine + H2O + H+ <-> Ammonium + xanthosine | cytosol | 3.5.4.15 | WP_000803970.1 or ICQ_RS06255 | -
Xanthosine hydrolase | H2O + xanthosine -> D-ribose + Xanthine | cytosol | 3.2.2.8 | ICQ_RS27115 or ICQ_RS12400 or ICQ_RS10905 or ICQ_RS26890 or ICQ_RS13410 or WP_001125059.1 or WP_001223668.1 or ICQ_RS16400 or ICQ_RS24290 | -
5-Nucleotidase (XMP) | H2O + Xanthosine 5-phosphate -> phosphate + xanthosine | cytosol | 3.1.3.5 | ICQ_RS14480 or ICQ_RS19380 | -

Genes: WP_001075251.1, ICQ_RS19490, WP_002038889.1, ICQ_RS17050, WP_000748632.1, ICQ_RS12685, ICQ_RS14065, WP_000437101.1, 1053177.3.54_17.peg, ICQ_RS00275, WP_001048990.1, ICQ_RS05160, ICQ_RS21690, WP_000219291.1, WP_000067046.1, ICQ_RS19350, WP_000153577.1, 1053177.3.1260.peg, 1053177.3.5320.peg, ICQ_RS25420, WP_000853589.1, ICQ_RS21920, WP_000412333.1, ICQ_RS20755, WP_000107735.1, ICQ_RS13985, WP_000537080.1, ICQ_RS14245, WP_000361259.1, ICQ_RS06670, ICQ_RS26250, ICQ_RS26255, WP_000148219.1, ICQ_RS18140, WP_001257739.1, ICQ_RS26310, WP_000677211.1, ICQ_RS25380, WP_000280856.1, WP_000380522.1, ICQ_RS06505, ICQ_RS19310, ICQ_RS23420, WP_001243091.1, ICQ_RS08235, WP_002093789.1, ICQ_RS19305, WP_001078444.1, WP_000110704.1, 1053177.3.5309.peg, 1053177.3.5349_17.peg, ICQ_RS16400, WP_001223668.1, ICQ_RS24290, ICQ_RS12400, ICQ_RS27115, WP_001125059.1, ICQ_RS26890, ICQ_RS13410, ICQ_RS10905, 1053177.3.171_19.peg, WP_001114492.1, ICQ_RS06760, WP_000415890.1, 1053177.3.1353_16.peg, ICQ_RS14480, ICQ_RS19380, WP_000815932.1, ICQ_RS13190, ICQ_RS05920, ICQ_RS05935, ICQ_RS16650, WP_000941742.1, 1053177.3.588_4.peg, 1053177.3.590_11.peg, 1053177.3.2062_20.peg, WP_000803970.1, ICQ_RS06255